AAA044N04Balanced (celawson87/reverseEcology): Isoleucine degradation|Acetyl-CoA fermentation to Butyrate|Valine degradation|n-Phenylalkanoic acid degradation|Polyhydroxybutyrate metabolism
Organism: an organism or community that the file does not name
10 reactions and 1 gene.

1. (2S,3S)-3-hydroxy-2-methylbutanoyl-CoA:NAD+ oxidoreductase (rxn02933), EC 1.1.1.35, 1.1.1.178
   NAD + 2-methyl-3-hydroxy-butyryl-CoA <=> H+ + NADH + 2-Methylacetoacetyl-CoA  (cytoplasm)
   Genes: unknown gene and kb|g.236173.CDS.366

2. (S)-3-hydroxyacyl-CoA:NAD+ oxidoreductase (rxn04750), EC 1.1.1.35
   NAD + (3S)-3-Hydroxyadipyl-CoA <=> H+ + NADH + 3-Oxoadipyl-CoA  (cytoplasm)
   Genes: unknown gene and kb|g.236173.CDS.366

3. (S)-Hydroxydecanoyl-CoA:NAD+ oxidoreductase (rxn03244), EC 1.1.1.35, 1.1.1.211
   NAD + (S)-Hydroxydecanoyl-CoA <=> H+ + NADH + 3-Oxodecanoyl-CoA  (cytoplasm)
   Genes: unknown gene and kb|g.236173.CDS.366

4. (S)-3-Hydroxybutanoyl-CoA:NAD+ oxidoreductase (rxn01451), EC 1.1.1.35, 1.1.1.211
   NAD + (S)-3-Hydroxybutyryl-CoA <=> H+ + NADH + Acetoacetyl-CoA  (cytoplasm)
   Genes: unknown gene and kb|g.236173.CDS.366

5. (S)-3-Hydroxyhexadecanoyl-CoA:NAD+ oxidoreductase (rxn03239), EC 1.1.1.35, 1.1.1.211
   NAD + (S)-3-Hydroxyhexadecanoyl-CoA <=> H+ + NADH + 3-Oxopalmitoyl-CoA  (cytoplasm)
   Genes: unknown gene and kb|g.236173.CDS.366

6. (S)-Hydroxyoctanoyl-CoA:NAD+ oxidoreductase (rxn03246), EC 1.1.1.35, 1.1.1.211
   NAD + (S)-Hydroxyoctanoyl-CoA <=> H+ + NADH + 3-Oxooctanoyl-CoA  (cytoplasm)
   Genes: unknown gene and kb|g.236173.CDS.366

7. (S)-3-Hydroxydodecanoyl-CoA:NAD+ oxidoreductase (rxn03242), EC 1.1.1.35, 1.1.1.211
   NAD + (S)-3-Hydroxydodecanoyl-CoA <=> H+ + NADH + 3-Oxododecanoyl-CoA  (cytoplasm)
   Genes: unknown gene and kb|g.236173.CDS.366

8. 3-Hydroxy-2-methylpropanoate:NAD+ oxidoreductase (rxn01480), EC 1.1.1.31, 1.1.1.35
   NAD + 3-Hydroxyisobutyrate <=> H+ + NADH + 3-Oxo-2-methylpropanoate  (cytoplasm)
   Genes: kb|g.236173.CDS.366

9. (S)-Hydroxyhexanoyl-CoA:NAD+ oxidoreductase (rxn03249), EC 1.1.1.35, 1.1.1.211
   NAD + (S)-Hydroxyhexanoyl-CoA <=> H+ + NADH + 3-Oxohexanoyl-CoA  (cytoplasm)
   Genes: unknown gene and kb|g.236173.CDS.366

10. (S)-3-Hydroxytetradecanoyl-CoA:NAD+ oxidoreductase (rxn06777), EC 1.1.1.35, 1.1.1.211
   NAD + (S)-3-Hydroxytetradecanoyl-CoA <=> H+ + NADH + 3-Oxotetradecanoyl-CoA  (cytoplasm)
   Genes: unknown gene and kb|g.236173.CDS.366